# Biosynthesis of secondary metabolites - Mycobacteroides sp. PCS013
KEGG pathway myy01110
Organism: Mycobacteroides sp. PCS013
Derived from the reference map by orthology, which does not show that the pathway is active here.
Only part of this genome's gene assignments is listed here.
Class: Pathway map

Ornithine-ammonia cycle (module M00978, complete in this genome):
Step 1: Ammonia <=> L-Glutamine. Reaction R00253.
Step 2: L-Glutamine <=> Carbamoyl phosphate. 2 ATP + L-Glutamine + HCO3- + H2O <=> 2 ADP + Orthophosphate + L-Glutamate + Carbamoyl phosphate (R00575, EC 6.3.5.5). Catalysed by carbamoyl-phosphate synthase large subunit: carB (RHO23_09380); carbamoyl-phosphate synthase small subunit: carA (RHO23_09385).
Step 3: Carbamoyl phosphate <=> L-Citrulline. Carbamoyl phosphate + L-Ornithine <=> Orthophosphate + L-Citrulline (R01398, EC 2.1.3.3). Catalysed by ornithine carbamoyltransferase: argF (RHO23_06875).
Step 4: L-Citrulline <=> N-(L-Arginino)succinate. Reaction R01954.
Step 5: N-(L-Arginino)succinate <=> L-Arginine. Reaction R01086.
Step 6: L-Arginine <=> CO2 + Ammonia. L-Arginine + 2 H2O <=> L-Ornithine + CO2 + 2 Ammonia (R13308, EC 3.5.3.27). Catalysed by arginine dihydrolase: ddaH (RHO23_15660).

Siroheme biosynthesis, glutamyl-tRNA => siroheme (module M00846, partly present):
Step 1: L-Glutamyl-tRNA(Glu) <=> (S)-4-Amino-5-oxopentanoate. Reaction R04109.
Step 2: (S)-4-Amino-5-oxopentanoate <=> 5-Aminolevulinate. Reaction R02272.
Step 3: 5-Aminolevulinate <=> Porphobilinogen. 2 5-Aminolevulinate <=> Porphobilinogen + 2 H2O (R00036, EC 4.2.1.24). Catalysed by porphobilinogen synthase: hemB (RHO23_16665).
Step 4: Porphobilinogen <=> Hydroxymethylbilane. 4 Porphobilinogen + H2O <=> Hydroxymethylbilane + 4 Ammonia (R00084, EC 2.5.1.61). Catalysed by hydroxymethylbilane synthase: hemC (RHO23_16675).
Step 5: Hydroxymethylbilane <=> Uroporphyrinogen III. Reaction R03165.
Step 6: Uroporphyrinogen III <=> Precorrin 2. 2 S-Adenosyl-L-methionine + Uroporphyrinogen III <=> 2 S-Adenosyl-L-homocysteine + Precorrin 2 (R03194, EC 2.1.1.107). Catalysed by uroporphyrin-III C-methyltransferase / precorrin-2 dehydrogenase / sirohydrochlorin ferrochelatase: cobA (RHO23_11110).
Step 7: Precorrin 2 <=> Sirohydrochlorin. Precorrin 2 + NAD+ <=> Sirohydrochlorin + NADH + H+ (R03947, EC 1.3.1.76). Catalysed by uroporphyrin-III C-methyltransferase / precorrin-2 dehydrogenase / sirohydrochlorin ferrochelatase: cobA.
Step 8: Sirohydrochlorin <=> Siroheme. Siroheme + 2 H+ <=> Fe2+ + Sirohydrochlorin (R02864, EC 4.99.1.4). Catalysed by uroporphyrin-III C-methyltransferase / precorrin-2 dehydrogenase / sirohydrochlorin ferrochelatase: cobA.

Further reactions:
  2-Succinylbenzoate <=> 2-Succinylbenzoyl-CoA. ATP + 2-Succinylbenzoate + CoA <=> AMP + Diphosphate + 2-Succinylbenzoyl-CoA (R04030, EC 6.2.1.26). Catalysed by o-succinylbenzoate---CoA ligase: menE (RHO23_16450).
  Pyruvate <=> (S)-2-Acetolactate. (S)-2-Acetolactate + CO2 <=> 2 Pyruvate (R00226, EC 2.2.1.6). Catalysed by acetolactate synthase I/III small subunit: ilvN (RHO23_12135).
  2-Oxobutanoate <=> (S)-2-Aceto-2-hydroxybutanoate. Pyruvate + 2-Oxobutanoate <=> (S)-2-Aceto-2-hydroxybutanoate + CO2 (R08648, EC 2.2.1.6). Catalysed by acetolactate synthase I/III small subunit: ilvN.
  L-Histidinol phosphate <=> L-Histidinol. L-Histidinol phosphate + H2O <=> L-Histidinol + Orthophosphate (R03013, EC 3.1.3.15). Catalysed by histidinol-phosphatase: hisN (RHO23_13420).
  L-Histidinol <=> L-Histidinal. L-Histidinol + NAD+ <=> L-Histidinal + NADH + H+ (R03012, EC 1.1.1.23). Catalysed by histidinol dehydrogenase: hisD (RHO23_08505).
  L-Histidinal <=> L-Histidine. L-Histidinal + H2O + NAD+ <=> L-Histidine + NADH + H+ (R01163, EC 1.1.1.23). Catalysed by histidinol dehydrogenase: hisD.
  L-Glutamate <=> L-Glutamyl-tRNA(Glu). tRNA(Glu) + L-Glutamate + ATP <=> L-Glutamyl-tRNA(Glu) + Diphosphate + AMP (R05578, EC 6.1.1.17). Catalysed by glutamyl-tRNA synthetase: gltX (RHO23_12045), gluQRS (RHO23_22400).
  Uroporphyrinogen III <=> Coproporphyrinogen III. Uroporphyrinogen III <=> Coproporphyrinogen III + 4 CO2 (R03197, EC 4.1.1.37). Catalysed by uroporphyrinogen decarboxylase: hemE (RHO23_10245).
  Glycine <=> Ammonia. Glycine + Tetrahydrofolate + NAD+ <=> 5,10-Methylenetetrahydrofolate + Ammonia + CO2 + NADH + H+ (R01221, EC 1.4.1.27). Catalysed by dihydrolipoyl dehydrogenase: lpdA (RHO23_17430); glycine cleavage system T protein (aminomethyltransferase): gcvT (RHO23_05250).
  1-Deoxy-D-xylulose 5-phosphate <=> 2-C-Methyl-D-erythritol 4-phosphate. 2-C-Methyl-D-erythritol 4-phosphate + NADP+ <=> 1-Deoxy-D-xylulose 5-phosphate + NADPH + H+ (R05688, EC 1.1.1.267). Catalysed by 1-deoxy-D-xylulose-5-phosphate reductoisomerase: dxr (RHO23_11280).
  2-C-Methyl-D-erythritol 2,4-cyclodiphosphate <=> 1-Hydroxy-2-methyl-2-butenyl 4-diphosphate. 2-C-Methyl-D-erythritol 2,4-cyclodiphosphate + 2 Reduced ferredoxin <=> 1-Hydroxy-2-methyl-2-butenyl 4-diphosphate + H2O + 2 Oxidized ferredoxin (R08689, EC 1.17.7.1). Catalysed by (E)-4-hydroxy-3-methylbut-2-enyl-diphosphate synthase: ispG (RHO23_11270).
  2-C-Methyl-D-erythritol 2,4-cyclodiphosphate <=> 1-Hydroxy-2-methyl-2-butenyl 4-diphosphate. 1-Hydroxy-2-methyl-2-butenyl 4-diphosphate + H2O + Oxidized flavodoxin <=> 2-C-Methyl-D-erythritol 2,4-cyclodiphosphate + Reduced flavodoxin (R10859, EC 1.17.7.3). Catalysed by (E)-4-hydroxy-3-methylbut-2-enyl-diphosphate synthase: ispG.
  L-Methionine <=> S-Adenosyl-L-methionine. Orthophosphate + Diphosphate + S-Adenosyl-L-methionine <=> ATP + L-Methionine + H2O (R00177, EC 2.5.1.6). Catalysed by S-adenosylmethionine synthetase: metK (RHO23_09345).
  LL-2,6-Diaminoheptanedioate <=> meso-2,6-Diaminoheptanedioate (R02735, EC 5.1.1.7). Catalysed by diaminopimelate epimerase: dapF (RHO23_10540).
  2-Dehydro-3-deoxy-D-arabino-heptonate 7-phosphate <=> 3-Dehydroquinate. 2-Dehydro-3-deoxy-D-arabino-heptonate 7-phosphate <=> 3-Dehydroquinate + Orthophosphate (R03083, EC 4.2.3.4). Catalysed by 3-dehydroquinate synthase: aroB (RHO23_09460).
  Isocitrate <=> Glyoxylate. Isocitrate <=> Succinate + Glyoxylate (R00479, EC 4.1.3.1). Catalysed by isocitrate/methylisocitrate lyase: aceA (RHO23_17260).
  D-Glucose 1-phosphate <=> ADP-glucose. ATP + D-Glucose 1-phosphate <=> Diphosphate + ADP-glucose (R00948, EC 2.7.7.27). Catalysed by glucose-1-phosphate adenylyltransferase: glgC (RHO23_02610).
  L-Aspartate <=> beta-Alanine. L-Aspartate <=> beta-Alanine + CO2 (R00489, EC 4.1.1.11, 4.1.1.15). Catalysed by aspartate 1-decarboxylase: panD (RHO23_23530); glutamate decarboxylase: RHO23_15170.
  L-Homoserine <=> O-Phospho-L-homoserine. ATP + L-Homoserine <=> ADP + O-Phospho-L-homoserine (R01771, EC 2.7.1.39). Catalysed by homoserine kinase: thrB (RHO23_03055).
  dTDP-glucose <=> dTDP-4-oxo-6-deoxy-D-glucose. dTDP-glucose <=> dTDP-4-oxo-6-deoxy-D-glucose + H2O (R06513, EC 4.2.1.46). Catalysed by dTDP-glucose 4,6-dehydratase: rfbB (RHO23_15360).
  L-Glutamate + L-Cysteine => gamma-L-Glutamyl-L-cysteine. ATP + L-Glutamate + L-Cysteine <=> ADP + Orthophosphate + gamma-L-Glutamyl-L-cysteine (R00894, EC 6.3.2.2). Catalysed by glutamate---cysteine ligase: egtA (RHO23_22840).
  gamma-L-Glutamyl-L-cysteine + Hercynine => gamma-L-Glutamyl-S-(hercyn-2-yl)-L-cysteine S-oxide. Hercynine + gamma-L-Glutamyl-L-cysteine + Oxygen <=> gamma-L-Glutamyl-S-(hercyn-2-yl)-L-cysteine S-oxide + H2O (R11013, EC 1.14.99.50). Catalysed by gamma-glutamyl hercynylcysteine S-oxide synthase: egtB (RHO23_22845).
  Ultra-long-chain mono-unsaturated 3-oxo-fatty acyl-[acyl-carrier protein] <=> Ultra-long-chain mono-unsaturated (3R)-3-hydroxyacyl-[acyl-carrier protein]. Ultra-long-chain mono-unsaturated (3R)-3-hydroxyacyl-[acyl-carrier protein] + NADP+ <=> Ultra-long-chain mono-unsaturated 3-oxo-fatty acyl-[acyl-carrier protein] + NADPH + H+ (R13267, EC 1.1.1.-). Catalysed by meromycolic acid 3-oxoacyl-[acyl-carrier protein] reductase: fabG1 (RHO23_08820).
  Ultra-long-chain mono-unsaturated (3R)-3-hydroxyacyl-[acyl-carrier protein] <=> Ultra-long-chain mono-unsaturated trans-2-enoyl-[acyl-carrier protein]. Ultra-long-chain mono-unsaturated (3R)-3-hydroxyacyl-[acyl-carrier protein] <=> Ultra-long-chain mono-unsaturated trans-2-enoyl-[acyl-carrier protein] + H2O (R13268, EC 4.2.1.-). Catalysed by meromycolic acid (3R)-3-hydroxyacyl-[acyl-carrier protein] dehydratase HadB: hadB (RHO23_15945).
  Ultra-long-chain mono-unsaturated trans-2-enoyl-[acyl-carrier protein] <=> Ultra-long-chain mono-unsaturated acyl-[acyl-carrier protein]. Ultra-long-chain mono-unsaturated acyl-[acyl-carrier protein] + NAD+ <=> Ultra-long-chain mono-unsaturated trans-2-enoyl-[acyl-carrier protein] + NADH + H+ (R13269, EC 1.3.1.118). Catalysed by meromycolic acid enoyl-[acyl-carrier protein] reductase: inhA (RHO23_08815).
  Ultra-long-chain di-unsaturated 3-oxo-fatty acyl-[acyl-carrier protein] <=> Ultra-long-chain di-unsaturated (3R)-3-hydroxyacyl-[acyl-carrier protein]. Ultra-long-chain di-unsaturated (3R)-3-hydroxyacyl-[acyl-carrier protein] + NADP+ <=> Ultra-long-chain di-unsaturated 3-oxo-fatty acyl-[acyl-carrier protein] + NADPH + H+ (R13271, EC 1.1.1.-). Catalysed by meromycolic acid 3-oxoacyl-[acyl-carrier protein] reductase: fabG1.
  Ultra-long-chain di-unsaturated (3R)-3-hydroxyacyl-[acyl-carrier protein] <=> Ultra-long-chain di-unsaturated trans-2-enoyl-[acyl-carrier protein]. Ultra-long-chain di-unsaturated (3R)-3-hydroxyacyl-[acyl-carrier protein] <=> Ultra-long-chain di-unsaturated trans-2-enoyl-[acyl-carrier protein] + H2O (R13272, EC 4.2.1.-). Catalysed by meromycolic acid (3R)-3-hydroxyacyl-[acyl-carrier protein] dehydratase HadB: hadB.
  Ultra-long-chain di-unsaturated trans-2-enoyl-[acyl-carrier protein] <=> Ultra-long-chain di-unsaturated acyl-[acyl-carrier protein]. Ultra-long-chain di-unsaturated acyl-[acyl-carrier protein] + NAD+ <=> Ultra-long-chain di-unsaturated trans-2-enoyl-[acyl-carrier protein] + NADH + H+ (R13273, EC 1.3.1.118). Catalysed by meromycolic acid enoyl-[acyl-carrier protein] reductase: inhA.
  Acetate <=> Acetyl-CoA. ATP + Acetate + CoA <=> AMP + Diphosphate + Acetyl-CoA (R00235, EC 6.2.1.1). Catalysed by acetyl-CoA synthetase: acs (RHO23_23125).
  cis-beta-D-Glucosyl-2-hydroxycinnamate <=> cis-2-Hydroxycinnamate. cis-beta-D-Glucosyl-2-hydroxycinnamate + H2O <=> cis-2-Hydroxycinnamate + D-Glucose (R04998, EC 3.2.1.21). Catalysed by beta-glucosidase: RHO23_11375.
  Pyruvate <=> Phosphoenolpyruvate. ATP + Pyruvate <=> ADP + Phosphoenolpyruvate (R00200, EC 2.7.1.40). Catalysed by pyruvate kinase: pyk (RHO23_08400).
  Pyruvate <=> Acetyl-CoA. Pyruvate + CoA + NAD+ <=> Acetyl-CoA + CO2 + NADH + H+ (R00209, EC 1.2.1.104). Catalysed by pyruvate dehydrogenase E1 component: aceE (RHO23_04875); dihydrolipoyl dehydrogenase: lpdA.
  Sinapyl alcohol <=> Syringyl lignin (R03919, EC 1.11.1.21). Catalysed by catalase-peroxidase: katG (RHO23_07550).
  Coniferyl alcohol <=> Guaiacyl lignin (R02596, EC 1.11.1.21). Catalysed by catalase-peroxidase: katG.
  4-Coumaryl alcohol <=> p-Hydroxyphenyl lignin (R04007, EC 1.11.1.21). Catalysed by catalase-peroxidase: katG.
  2-Oxoglutarate <=> Succinyl-CoA. 2-Oxoglutarate + CoA + NAD+ <=> Succinyl-CoA + CO2 + NADH + H+ (R08549, EC 1.2.1.105). Catalysed by dihydrolipoyl dehydrogenase: lpdA.
  L-Glutamate <=> L-Glutamyl 5-phosphate. ATP + L-Glutamate <=> ADP + L-Glutamyl 5-phosphate (R00239, EC 2.7.2.11). Catalysed by glutamate 5-kinase: proB (RHO23_04020).
  N-Acetyl-L-glutamate <=> N-Acetyl-L-glutamate 5-phosphate. ATP + N-Acetyl-L-glutamate <=> ADP + N-Acetyl-L-glutamate 5-phosphate (R02649, EC 2.7.2.8). Catalysed by acetylglutamate kinase: argB (RHO23_06865).
  Uroporphyrinogen I <=> Coproporphyrinogen I. Uroporphyrinogen I <=> Coproporphyrinogen I + 4 CO2 (R04972, EC 4.1.1.37). Catalysed by uroporphyrinogen decarboxylase: hemE.
  L-Serine <=> Pyruvate. L-Serine <=> Pyruvate + Ammonia (R00220, EC 4.3.1.19). Catalysed by threonine dehydratase: ilvA (RHO23_01860), ilvA (RHO23_08640).
  L-Serine <=> O-Phospho-L-serine. O-Phospho-L-serine + H2O <=> L-Serine + Orthophosphate (R00582, EC 3.1.3.3). Catalysed by phosphoserine phosphatase: serB (RHO23_12480).
  O-Phospho-L-serine <=> 3-Phosphonooxypyruvate. O-Phospho-L-serine + 2-Oxoglutarate <=> 3-Phosphonooxypyruvate + L-Glutamate (R04173, EC 2.6.1.52). Catalysed by phosphoserine aminotransferase: serC (RHO23_00210).
  L-Homocysteine <=> L-Methionine. 5-Methyltetrahydropteroyltri-L-glutamate + L-Homocysteine <=> Tetrahydropteroyltri-L-glutamate + L-Methionine (R04405, EC 2.1.1.14). Catalysed by 5-methyltetrahydropteroyltriglutamate--homocysteine methyltransferase: metE (RHO23_19870).
  Ammonia <=> L-Glutamine. L-Glutamine + H2O <=> L-Glutamate + Ammonia (R00256, EC 6.3.5.5). Catalysed by carbamoyl-phosphate synthase large subunit: carB; carbamoyl-phosphate synthase small subunit: carA.
  ATP + Glycerol <=> ADP + sn-Glycerol 3-phosphate (R00847, EC 2.7.1.30). Catalysed by glycerol kinase: glpK (RHO23_22915).
  N-Acetyl-L-glutamate 5-semialdehyde <=> N-Acetyl-L-glutamate 5-phosphate. N-Acetyl-L-glutamate 5-semialdehyde + Orthophosphate + NADP+ <=> N-Acetyl-L-glutamate 5-phosphate + NADPH + H+ (R03443, EC 1.2.1.38). Catalysed by N-acetyl-gamma-glutamyl-phosphate reductase: argC (RHO23_06855).
  sn-Glycerol 3-phosphate <=> Glycerone phosphate. sn-Glycerol 3-phosphate + NAD+ <=> Glycerone phosphate + NADH + H+ (R00842, EC 1.1.1.94). Catalysed by glycerol-3-phosphate dehydrogenase (NAD(P)+): RHO23_11985.
  sn-Glycerol 3-phosphate <=> Glycerone phosphate. sn-Glycerol 3-phosphate + NADP+ <=> Glycerone phosphate + NADPH + H+ (R00844, EC 1.1.1.94). Catalysed by glycerol-3-phosphate dehydrogenase (NAD(P)+): RHO23_11985.
  D-Glyceraldehyde 3-phosphate <=> Glycerone phosphate (R01015, EC 5.3.1.1). Catalysed by triosephosphate isomerase (TIM): tpiA (RHO23_09130).
  D-Glyceraldehyde 3-phosphate <=> 3-Phospho-D-glyceroyl phosphate. D-Glyceraldehyde 3-phosphate + Orthophosphate + NAD+ <=> 3-Phospho-D-glyceroyl phosphate + NADH + H+ (R01061, EC 1.2.1.12). Catalysed by glyceraldehyde 3-phosphate dehydrogenase (phosphorylating): gap (RHO23_09140).
  D-Fructose 6-phosphate <=> D-Fructose 1,6-bisphosphate. D-Fructose 1,6-bisphosphate + H2O <=> D-Fructose 6-phosphate + Orthophosphate (R00762, EC 3.1.3.11). Catalysed by fructose-1,6-bisphosphatase II: glpX (RHO23_02050).
  2-Oxoadipate <=> Glutaryl-CoA. 2-Oxoadipate + CoA + NAD+ <=> Glutaryl-CoA + CO2 + NADH + H+ (R01933, EC 1.2.1.-). Catalysed by dihydrolipoyl dehydrogenase: lpdA.
  Urea-1-carboxylate <=> CO2. Urea-1-carboxylate + H2O <=> 2 CO2 + 2 Ammonia (R00005, EC 3.5.1.54). Catalysed by allophanate hydrolase: atzF (RHO23_03750).
  L-Arginine <=> L-Citrulline. L-Arginine + H2O <=> L-Citrulline + Ammonia (R00552, EC 3.5.3.6). Catalysed by arginine deiminase: arcA (RHO23_01375).
  D-Glucose 1-phosphate <=> alpha-D-Glucose 6-phosphate (R00959, EC 5.4.2.2). Catalysed by phosphoglucomutase: pgm (RHO23_12895).
  6-Phospho-D-gluconate <=> D-Ribulose 5-phosphate. 6-Phospho-D-gluconate + NADP+ <=> D-Ribulose 5-phosphate + CO2 + NADPH + H+ (R01528, EC 1.1.1.44). Catalysed by 6-phosphogluconate dehydrogenase: gndA (RHO23_07245), gnd (RHO23_21000).
  6-Phospho-D-gluconate <=> D-Ribulose 5-phosphate. 6-Phospho-D-gluconate + NAD+ <=> D-Ribulose 5-phosphate + CO2 + NADH + H+ (R10221, EC 1.1.1.343). Catalysed by 6-phosphogluconate dehydrogenase: gndA, gnd.
  D-Glucose 1-phosphate <=> D-Glucose 6-phosphate (R08639, EC 5.4.2.2). Catalysed by phosphoglucomutase: pgm.
  Succinate <=> Succinyl-CoA. ATP + Succinate + CoA <=> ADP + Orthophosphate + Succinyl-CoA (R00405, EC 6.2.1.5). Catalysed by succinyl-CoA synthetase alpha subunit: sucD (RHO23_01145); succinyl-CoA synthetase beta subunit: sucC (RHO23_01140).
  L-Threonine <=> 2-Oxobutanoate. L-Threonine <=> 2-Oxobutanoate + Ammonia (R00996, EC 4.3.1.19). Catalysed by threonine dehydratase: ilvA.
  IMP <=> 1-(5'-Phosphoribosyl)-5-formamido-4-imidazolecarboxamide. IMP + H2O <=> 1-(5'-Phosphoribosyl)-5-formamido-4-imidazolecarboxamide (R01127, EC 3.5.4.10). Catalysed by phosphoribosylaminoimidazolecarboxamide formyltransferase / IMP cyclohydrolase: purH (RHO23_01180).
  Xanthosine 5'-phosphate <=> Xanthine. Xanthosine 5'-phosphate + Diphosphate <=> Xanthine + 5-Phospho-alpha-D-ribose 1-diphosphate (R02142, EC 2.4.2.8). Catalysed by hypoxanthine phosphoribosyltransferase: hpt (RHO23_23435).
  Sulfate <=> Adenylyl sulfate. ATP + Sulfate <=> Diphosphate + Adenylyl sulfate (R00529, EC 2.7.7.4). Catalysed by bifunctional enzyme CysN/CysC: cysC (RHO23_03640), cysC (RHO23_17700); sulfate adenylyltransferase subunit 2: cysD (RHO23_03645), cysD (RHO23_04265), cysD (RHO23_17695).
  L-Asparagine <=> L-Aspartate. ATP + L-Aspartate + L-Glutamine + H2O <=> AMP + Diphosphate + L-Asparagine + L-Glutamate (R00578, EC 6.3.5.4). Catalysed by asparagine synthase (glutamine-hydrolysing): asnB (RHO23_05305).
  5-Phosphoribosylamine <=> 5-Phospho-alpha-D-ribose 1-diphosphate. 5-Phosphoribosylamine + Diphosphate + L-Glutamate <=> L-Glutamine + 5-Phospho-alpha-D-ribose 1-diphosphate + H2O (R01072, EC 2.4.2.14). Catalysed by amidophosphoribosyltransferase: purF (RHO23_24525).
  Prunasin <=> Mandelonitrile. Prunasin + H2O <=> Mandelonitrile + D-Glucose (R02558, EC 3.2.1.21). Catalysed by beta-glucosidase: RHO23_11375.
  Prunasin <=> Amygdalin. Prunasin + D-Glucose <=> Amygdalin + H2O (R02985, EC 3.2.1.21). Catalysed by beta-glucosidase: RHO23_11375.
  5'-Phosphoribosyl-N-formylglycinamide <=> 2-(Formamido)-N1-(5'-phosphoribosyl)acetamidine. ATP + 5'-Phosphoribosyl-N-formylglycinamide + L-Glutamine + H2O <=> ADP + Orthophosphate + 2-(Formamido)-N1-(5'-phosphoribosyl)acetamidine + L-Glutamate (R04463, EC 6.3.5.3). Catalysed by phosphoribosylformylglycinamidine synthase subunit PurL: purL (RHO23_24500).
  2-(Formamido)-N1-(5'-phosphoribosyl)acetamidine <=> Aminoimidazole ribotide. ATP + 2-(Formamido)-N1-(5'-phosphoribosyl)acetamidine <=> ADP + Orthophosphate + Aminoimidazole ribotide (R04208, EC 6.3.3.1). Catalysed by phosphoribosylformylglycinamidine cyclo-ligase: purM (RHO23_24590).
  1-(5'-Phosphoribosyl)-5-amino-4-imidazolecarboxamide <=> 1-(5'-Phosphoribosyl)-5-formamido-4-imidazolecarboxamide. 10-Formyltetrahydrofolate + 1-(5'-Phosphoribosyl)-5-amino-4-imidazolecarboxamide <=> Tetrahydrofolate + 1-(5'-Phosphoribosyl)-5-formamido-4-imidazolecarboxamide (R04560, EC 2.1.2.3). Catalysed by phosphoribosylaminoimidazolecarboxamide formyltransferase / IMP cyclohydrolase: purH.
  Links Long-chain (3R)-3-hydroxyacyl-[acyl-carrier protein] and Long-chain trans-2-enoyl-[acyl-carrier protein]. Long-chain (3R)-3-hydroxyacyl-[acyl-carrier protein] <=> Long-chain trans-2-enoyl-[acyl-carrier protein] + H2O (R13260, EC 4.2.1.-). Catalysed by meromycolic acid (3R)-3-hydroxyacyl-[acyl-carrier protein] dehydratase HadB: hadB.
  Links Very-long-chain (3R)-3-hydroxyacyl-[acyl-carrier protein] and Very-long-chain 3-oxoacyl-[acyl-carrier protein]. Very-long-chain (3R)-3-hydroxyacyl-[acyl-carrier protein] + NADP+ <=> Very-long-chain 3-oxoacyl-[acyl-carrier protein] + NADPH + H+ (R13263, EC 1.1.1.-). Catalysed by meromycolic acid 3-oxoacyl-[acyl-carrier protein] reductase: fabG1.
  Links Very-long-chain (3R)-3-hydroxyacyl-[acyl-carrier protein] and Very-long-chain trans-2-enoyl-[acyl-carrier protein]. Very-long-chain (3R)-3-hydroxyacyl-[acyl-carrier protein] <=> Very-long-chain trans-2-enoyl-[acyl-carrier protein] + H2O (R13264, EC 4.2.1.-). Catalysed by meromycolic acid (3R)-3-hydroxyacyl-[acyl-carrier protein] dehydratase HadB: hadB.
  Links Very-long-chain acyl-[acyl-carrier protein] and Very-long-chain trans-2-enoyl-[acyl-carrier protein]. Very-long-chain acyl-[acyl-carrier protein] + NAD+ <=> Very-long-chain trans-2-enoyl-[acyl-carrier protein] + NADH + H+ (R13265, EC 1.3.1.118). Catalysed by meromycolic acid enoyl-[acyl-carrier protein] reductase: inhA.
  (S)-3-Methyl-2-oxopentanoic acid + Enzyme N6-(lipoyl)lysine <=> [Dihydrolipoyllysine-residue (2-methylpropanoyl)transferase] S-(2-methylbutanoyl)dihydrolipoyllysine + CO2 (R04225, EC 1.2.4.4). Catalysed by 2-oxoisovalerate dehydrogenase E1 component subunit alpha: pdhA (RHO23_20795).
  Enzyme N6-(dihydrolipoyl)lysine + NAD+ <=> Enzyme N6-(lipoyl)lysine + NADH + H+ (R07618, EC 1.8.1.4). Catalysed by dihydrolipoyl dehydrogenase: lpdA.
  Long-chain acyl-[acyl-carrier protein] + NAD+ <=> Long-chain trans-2-enoyl-[acyl-carrier protein] + NADH + H+ (R13261, EC 1.3.1.118). Catalysed by meromycolic acid enoyl-[acyl-carrier protein] reductase: inhA.

Other genes on the map:
  egtE (RHO23_22860): hercynylcysteine S-oxide lyase [K18913; EC 4.4.1.36]

Modules complete in this genome:
  Histidine biosynthesis, PRPP => histidine (M00026)
  Ornithine-ammonia cycle (M00978)
